One subsystem of Sco4, a genome-scale metabolic model of Streptomyces coelicolor A3(2): 1 reaction.

reaction | equation | compartment | EC | gene rule | PMID
formyl hopane synthase | ribosyl hopane ⇌ formyl hopane | cytoplasm | - | - | 22221333

Subsystem: hopanoid biosynthesis (bacteria)